Propanoate metabolism in Bacillus atrophaeus ATCC 49822 2
Subsystem of AGORA2 Bacillus atrophaeus ATCC 49822 2, a genome-scale metabolic model of Bacillus atrophaeus ATCC 49822 2, version 2.01. It holds 15 reactions and 33 genes.

- 2-Hydroxybutyrate + NAD+ ⇌ 2-Oxobutanoate + H+ + NADH in the cytosol. 2-Hydroxybutyrate:NAD+ Oxidoreductase (EC 1.1.1.27), encoded by BATR8222_RS08190 or WP_003328025.1.
- Acetoacetate + ATP + CoA → Acetoacetyl-CoA + AMP + Diphosphate in the cytosol. Acetoacetyl Coenzyme A:Acetate Coa-Transferase (EC 6.2.1.16), encoded by (BATR8222_RS19375 or BATR8222_RS18065 or WP_003325178.1 or BATR8222_RS08830 or BATR8222_RS19365 or BATR8222_RS00030 or BATR8222_RS16310 or BATR8222_RS12570 or WP_003327720.1) and unknown gene.
- ATP + H+ + Isobutyrate, 2-Methylpropanoate ⇌ 2-Methylpropanoyl phosphate + ADP in the cytosol. ATP:branched-chain-fatty-acid 1-phosphotransferase, encoded by WP_003325186.1 or WP_003328885.1 or AAHT65_RS09070.
- (R)-methylmalonyl-CoA(5-) ⇌ (S)-methylmalonyl-CoA(5-) in the cytosol. methylmalonyl-CoA epimerase (EC 5.1.99.1), encoded by BATR8222_RS04755 or WP_003326273.1 or WP_003325516.1.
- H2O + (S)-methylmalonyl-CoA(5-) ⇌ Methylmalonate + CoA + H+ in the cytosol. (S)-Methylmalonyl-CoA hydrolase, encoded by BATR8222_RS02865.
- (S)-methylmalonyl-CoA(5-) + Pyruvate ⇌ Oxaloacetate + Propanoyl-CoA in the cytosol. S 2 Methyl 3 oxopropanoyl CoA pyruvate carboxyltransferase, encoded by BATR8222_RS01590 or WP_003329023.1.
- Malonyl-CoA + Pyruvate ⇌ Acetyl-CoA + Oxaloacetate in the cytosol. Malonyl CoA pyruvate carboxytransferase, encoded by BATR8222_RS01590 or WP_003329023.1.
- H2O + Oxaloacetate + Propanoyl-CoA → 2-methylcitrate(3-) + CoA + H+ in the cytosol. 2-Methylcitrate Synthase (EC 2.3.3.5), encoded by BATR8222_RS04655.
- 2-methylcitrate(3-) → (Z)-but-2-ene-1,2,3-tricarboxylate + H2O in the cytosol. 2-methylcitrate dehydratase (EC 4.2.1.79), encoded by WP_003325495.1 or BATR8222_RS04660.
- (Z)-but-2-ene-1,2,3-tricarboxylate + H2O ⇌ (2S,3R)-3-hydroxybutane-1,2,3-tricarboxylate in the cytosol. 2-Methylisocitrate Dehydratase (EC 4.2.1.99), encoded by BATR8222_RS00160.
- (2S,3R)-3-hydroxybutane-1,2,3-tricarboxylate ⇌ Pyruvate + Succinate in the cytosol. methylisocitrate lyase (EC 4.1.3.30), encoded by BATR8222_RS04665 or WP_003325496.1.
- phosphate + Propanoyl-CoA → CoA + Propanoyl phosphate in the cytosol. Phosphate acetyltransferase (EC 2.3.1.8), encoded by BATR8222_RS10045 or pta.
- ADP + Propanoyl phosphate ⇌ ATP + Propionate in the cytosol. Propionate kinase (EC 2.7.2.1), encoded by BATR8222_RS18390 or AAHT65_RS00305.
- ATP + CoA + Propionate → ADP + phosphate + Propanoyl-CoA in the cytosol. Acetate Coenzyme A Ligase (ADP-Forming) (EC 6.2.1.13), encoded by BATR8222_RS18560 and unknown gene.
- CoA + 3-oxopropanoate + NADP+ ⇌ H+ + Malonyl-CoA + NADPH in the cytosol. 3-Oxopropanoate:NADP+ oxidoreductase (decarboxylating, CoA-acetylating), encoded by WP_003328886.1 or BATR8222_RS00960.